Peptidoglycan biosynthesis in Gardnerella vaginalis
Subsystem of 2702.173 (emmamglass/Gardnerella_Pangenome), a genome-scale metabolic model of Gardnerella vaginalis. It holds 7 reactions and 11 genes.
The model file names no subsystems; reactions are grouped by the subsystem or pathway that their identifiers have in BiGG, VMH, KEGG or MetaCyc, so a group may be only a fragment of its pathway.
Identifiers like aid:CTZ23_05205 are KEGG genes, often of other species, which seem to stand in for this genome's matching genes.

1. [Poly-N-Acetyl-D-Glucosaminyl-(1->4)-(N-Acetyl-D-Muramoylpentapeptide)]-Diphosphoundecaprenol:[N-Acetyl-D-Glucosaminyl-(1->4)-N-Acetyl-D-Muramoylpentapeptide]-Diphosphoundecaprenol Polysaccharidetransferase (rxn06718_c), EC 2.4.1.129
   Bactoprenyl diphosphate → Undecaprenyl-diphospho-N-acetylmuramoyl--N-acetylglucosamine-L-ala-D-glu-meso-2-6-diaminopimeloyl-D-ala-D-ala  (cytosol)
   Genes: aid:CTZ23_05205 or gar:AOZ07_00125 or gva:HMPREF0424_0032 or mars:A8C75_22115 or cpy:Cphy_1337

2. Udp-N-Acetyl-D-Glucosamine:Undecaprenyl-Diphospho-N-Acetylmuramoyl-L-Alanyl-Gamma-D-Glutamyl-Meso-2,6-Diaminopimeloyl-D-Alanyl-D-Alanine 4-Beta-N-Acetylglucosaminlytransferase (rxn03408_c), EC 2.4.1.227
   Undecaprenyl-diphospho-N-acetylmuramoyl-L-alanyl-D-glutamyl-meso-2-6-diaminopimeloyl-D-alanyl-D-alanine + UDP-N-acetylglucosamine ⇌ Undecaprenyl-diphospho-N-acetylmuramoyl--N-acetylglucosamine-L-ala-D-glu-meso-2-6-diaminopimeloyl-D-ala-D-ala + UDP  (cytosol)
   Genes: gva:HMPREF0424_1101 or lxy:O159_16300

3. Udp-N-Acetylmuramoyl-L-Alanyl-D-Glutamyl-L-Lysine:Alanyl-D-Alanine Ligase (Adp-Forming) (rxn03140_c), EC 6.3.2.10
   UDP-N-acetylmuramoyl-L-alanyl-D-glutamyl-L-lysine + ATP + Ala-Ala ⇌ UDP-N-acetylmuramoyl-L-alanyl-D-glutamyl-L-lysyl-D-alanyl-D-alanine + ADP + Phosphate + H+  (cytosol)
   Genes: slac:SKTS_14590 or gva:HMPREF0424_1105

4. Undecaprenyl-diphosphate phosphohydrolase (rxn03901_c), EC 3.6.1.27
   Bactoprenyl diphosphate + H2O → Phosphate + 2 H+ + Undecaprenylphosphate  (cytosol)
   Genes: slu:KE3_1649

5. Udpmurac(Oyl-L-Ala-D-Gamma-Glu-L-Lys-D-Ala-D-Ala):Undecaprenyl-Phosphate Phospho-N-Acetylmuramoyl-Pentapeptide-Transferase (rxn03903_c), EC 2.7.8.13
   Undecaprenylphosphate + UDPMurAc(oyl-L-Ala-D-gamma-Glu-L-Lys-D-Ala-D-Ala) ⇌ MurAc(oyl-L-Ala-D-gamma-Glu-L-Lys-D-Ala-D-Ala)-diphospho- undecaprenol + UMP  (cytosol)
   Genes: gva:HMPREF0424_1104

6. Udp-N-Acetylmuramoyl-L-Alanyl-Gamma-D-Glutamyl-Meso-2,6-Diaminopimeloyl-D-Alanyl-D-Alanine:Undecaprenyl-Phosphate Phospho-N-Acetylmuramoyl-Pentapeptide-Transferase (rxn03904_c), EC 2.7.8.13
   Undecaprenylphosphate + UDP-N-acetylmuramoyl-L-alanyl-D-glutamyl-6-carboxy-L-lysyl-D-alanyl- D-alanine ⇌ Undecaprenyl-diphospho-N-acetylmuramoyl-L-alanyl-D-glutamyl-meso-2-6-diaminopimeloyl-D-alanyl-D-alanine + UMP  (cytosol)
   Genes: gva:HMPREF0424_1104

7. Udp-N-Acetyl-D-Glucosamine:N-Acetyl-Alpha-D-Muramyl(Oyl-L-Ala-Gamma-D-Glu-L-Lys-D-Ala-D-Ala)-Diphosphoundecaprenol 4-Beta-N-Acetylglucosaminlytransferase (rxn03933_c), EC 2.4.1.227
   UDP-N-acetylglucosamine + MurAc(oyl-L-Ala-D-gamma-Glu-L-Lys-D-Ala-D-Ala)-diphospho- undecaprenol ⇌ Undecaprenyl-diphospho-N-acetylmuramoyl-(N-acetylglucosamine)-L-alanyl-gamma-D-glutamyl-L-lysyl-D-alanyl-D-alanine + UDP  (cytosol)
   Genes: gva:HMPREF0424_1101 or lxy:O159_16300

Genes: aid:CTZ23_05205, gar:AOZ07_00125, gva:HMPREF0424_0032, mars:A8C75_22115, cpy:Cphy_1337, slac:SKTS_14590, gva:HMPREF0424_1105, gva:HMPREF0424_1104, gva:HMPREF0424_1101, lxy:O159_16300, slu:KE3_1649